Beta oxidation of unsaturated fatty acids (n-9) (mitochondrial) in Homo sapiens
Subsystem of blankName (kaist-sbml/BtaSBML2964), a genome-scale metabolic model of Homo sapiens. It holds 21 reactions and 14 genes.

1. MAR03218, EC 1.3.8.7, 1.3.8.8, 1.3.8.9, 1.3.99.-
   (13Z)-docosenoyl-CoA + FAD => FADH2 + trans,cis-2,13-docosadienoyl-CoA  (mitochondria)
   Genes: ACADVL or ACADL or ACADM or ACAD9

2. MAR03219, EC 4.2.1.17
   H2O + trans,cis-2,13-docosadienoyl-CoA => 3(S)-hydroxy-13-cis-docosenoyl-CoA  (mitochondria)
   Genes: HADHA and EHHADH and ECHS1

3. MAR03220, EC 1.1.1.35, 1.1.1.211
   3(S)-hydroxy-13-cis-docosenoyl-CoA + NAD+ => 3-oxo-13cis-docosenoyl-CoA + H+ + NADH  (mitochondria)
   Genes: HSD17B10 and HADHA and HADH

4. MAR03221, EC 2.3.1.16, 1.1.1.211
   3-oxo-13cis-docosenoyl-CoA + CoA => (11Z)-eicosenoyl-CoA + acetyl-CoA  (mitochondria)
   Genes: HADHA and HADHB and ACAA2

5. MAR03222, EC 1.3.8.7, 1.3.8.8, 1.3.8.9, 1.3.99.-
   (11Z)-eicosenoyl-CoA + FAD => FADH2 + trans,cis-2,11-eicosadienoyl-CoA  (mitochondria)
   Genes: ACADVL or ACADL or ACADM or ACAD9

6. MAR03223, EC 4.2.1.17
   H2O + trans,cis-2,11-eicosadienoyl-CoA => 3(S)-hydroxy-11-cis-eicosenoyl-CoA  (mitochondria)
   Genes: HADHA and EHHADH and ECHS1

7. MAR03224, EC 1.1.1.35, 1.1.1.211
   3(S)-hydroxy-11-cis-eicosenoyl-CoA + NAD+ => 3-oxo-11-cis-eicosenoyl-CoA + H+ + NADH  (mitochondria)
   Genes: HSD17B10 and HADHA and HADH

8. MAR03225, EC 2.3.1.16, 1.1.1.211
   3-oxo-11-cis-eicosenoyl-CoA + CoA => acetyl-CoA + oleoyl-CoA  (mitochondria)
   Genes: HADHA and HADHB and ACAA2

9. MAR03226, EC 1.3.8.7, 1.3.8.8, 1.3.8.9, 1.3.99.-
   FAD + oleoyl-CoA => FADH2 + trans,cis-octadeca-2,9-dienoyl-CoA  (mitochondria)
   Genes: ACADVL or ACADL or ACADM or ACAD9

10. MAR03227, EC 4.2.1.17
   H2O + trans,cis-octadeca-2,9-dienoyl-CoA => (S)-3-hydroxyoleyleoyl-CoA  (mitochondria)
   Genes: HADHA and EHHADH and ECHS1

11. MAR03228, EC 1.1.1.35, 1.1.1.211
   (S)-3-hydroxyoleyleoyl-CoA + NAD+ => 3-oxooleoyl-CoA + H+ + NADH  (mitochondria)
   Genes: HSD17B10 and HADHA and HADH

12. MAR03229, EC 2.3.1.16, 1.1.1.211
   3-oxooleoyl-CoA + CoA => 7-hexadecenoyl-CoA + acetyl-CoA  (mitochondria)
   Genes: HADHA and HADHB and ACAA2

13. MAR03230, EC 1.3.8.7, 1.3.8.8, 1.3.8.9, 1.3.99.-
   7-hexadecenoyl-CoA + FAD => FADH2 + trans,cis-hexadeca-2,7-dienoyl-CoA  (mitochondria)
   Genes: ACADVL or ACADL or ACADM or ACAD9
   Evidence: PMID 1047780, 8973539, 11135616

14. MAR03231, EC 4.2.1.17
   H2O + trans,cis-hexadeca-2,7-dienoyl-CoA => (S)-3-hydroxy-7-hexadecenoyl-CoA  (mitochondria)
   Genes: HADHA and EHHADH and ECHS1
   Evidence: PMID 9920399, 10407780, 9568246, 7923814

15. MAR03232, EC 1.1.1.35, 1.1.1.211
   (S)-3-hydroxy-7-hexadecenoyl-CoA + NAD+ => 3-oxo-7-hexadecenoyl-CoA + H+ + NADH  (mitochondria)
   Genes: HSD17B10 and HADHA and HADH
   Evidence: PMID 7923814, 8319713, 11427448, 9920399

16. MAR03233, EC 2.3.1.16, 1.1.1.211
   3-oxo-7-hexadecenoyl-CoA + CoA => 5-tetradecenoyl-CoA + acetyl-CoA  (mitochondria)
   Genes: HADHA and HADHB and ACAA2
   Evidence: PMID 7923814, 9920399, 9568246

17. MAR03234, EC 1.3.8.7, 1.3.8.8, 1.3.8.9, 1.3.99.-
   5-tetradecenoyl-CoA + FAD => FADH2 + trans,cis-myristo-2,5-dienoyl-CoA  (mitochondria)
   Genes: ACADVL or ACADL or ACADM or ACAD9
   Evidence: PMID 1047780, 8973539, 11135616

18. MAR03235, EC 4.2.1.17
   H2O + trans,cis-myristo-2,5-dienoyl-CoA => cis-(3S)-hydroxytetradec-5-enoyl-CoA  (mitochondria)
   Genes: HADHA and EHHADH and ECHS1
   Evidence: PMID 9568246, 7923814, 9920399, 10407780

19. MAR03236, EC 1.1.1.35, 1.1.1.211
   cis-(3S)-hydroxytetradec-5-enoyl-CoA + NAD+ => 3-oxomyrist-5-enoyl-CoA + H+ + NADH  (mitochondria)
   Genes: HSD17B10 and HADHA and HADH
   Evidence: PMID 8319713, 11427448, 9920399, 7923814

20. MAR03237, EC 2.3.1.16, 1.1.1.211
   3-oxomyrist-5-enoyl-CoA + CoA => (3Z)-dodecenoyl-CoA + acetyl-CoA  (mitochondria)
   Genes: HADHA and HADHB and ACAA2
   Evidence: PMID 9920399, 9568246, 7923814

21. 3-cis-Dodecenoyl-CoA delta3-cis-delta2-trans-isomerase (MAR03239), EC 5.3.3.8, 5.3.3.-
   (2E)-dodecenoyl-CoA <=> (3Z)-dodecenoyl-CoA  (mitochondria)
   Genes: ECH1 or ECI1 or ECI2
   Evidence: PMID 8486162
   Rhea 23719, 23716; KEGG R04100; MetaNetX MNXR97183